One subsystem of AGORA2 Escherichia coli Envira 8 11, a genome-scale metabolic model of Escherichia coli Envira 8 11, version 2.01: 16 reactions and 18 genes.

reaction | equation | compartment | EC | gene rule | PMID
ATP phosphoribosyltransferase | ATP + 5-Phospho-alpha-D-ribose 1-diphosphate → Diphosphate + 1-(5-Phosphoribosyl)-ATP | cytosol | 2.4.2.17 | 1115997.3.2838_1.peg | -
phosphoribosyl-ATP pyrophosphatase | H2O + 1-(5-Phosphoribosyl)-ATP → H+ + Diphosphate + 1-(5-Phosphoribosyl)-AMP | cytosol | 3.6.1.31 | 1115997.3.2845_5_4.peg | -
phosphoribosyl-AMP cyclohydrolase | H2O + 1-(5-Phosphoribosyl)-AMP → 1-(5-Phosphoribosyl)-5-[(5-phosphoribosylamino)methylideneamino]imidazole-4-carboxamide | cytosol | 3.5.4.19 | 1115997.3.2845_5_4.peg | -
1-(5-phosphoribosyl)-5-[(5-phosphoribosylamino)methylideneamino)imidazole-4-carboxamide isomerase | 1-(5-Phosphoribosyl)-5-[(5-phosphoribosylamino)methylideneamino]imidazole-4-carboxamide ⇌ 5-[(5-phospho-1-deoxyribulos-1-ylamino)methylideneamino]-1-(5-phosphoribosyl)imidazole-4-carboxamide | cytosol | 5.3.1.16 | 1115997.3.2843_6.peg | -
Imidazole-glycerol-3-phosphate synthase | L-glutamine + 5-[(5-phospho-1-deoxyribulos-1-ylamino)methylideneamino]-1-(5-phosphoribosyl)imidazole-4-carboxamide → 5-Amino-1-(5-Phospho-D-ribosyl)imidazole-4-carboxamide + D-erythro-1-(Imidazol-4-yl)glycerol 3-phosphate + L-glutamate + H+ | cytosol | 2.4.2.- | 1115997.3.2842_7.peg | -
imidazoleglycerol-phosphate dehydratase | D-erythro-1-(Imidazol-4-yl)glycerol 3-phosphate → H2O + 3-(Imidazol-4-yl)-2-oxopropyl phosphate | cytosol | 4.2.1.19 | 1115997.3.2841_11_8.peg | -
Histidinol-phosphate aminotransferase (EC 2.6.1.9) | 2-Oxoglutarate + L-Histidinol phosphate ⇌ L-glutamate + 3-(Imidazol-4-yl)-2-oxopropyl phosphate | cytosol | 2.6.1.9 | 1115997.3.2840_9.peg | -
formimidoylglutamase | N-Formimidoyl-L-glutamate + H2O + H+ → Formamide + L-glutamate | cytosol | 3.5.3.8 | ECENVIRA811_RS25760 | -
histidinol-phosphatase | H2O + L-Histidinol phosphate → L-Histidinol + phosphate | cytosol | 3.1.3.15 | 1115997.3.2841_11_8.peg | -
histidinol dehydrogenase | H2O + L-Histidinol + 2 NAD+ → 3 H+ + L-histidine + 2 NADH | cytosol | 1.1.1.23 | 1115997.3.2839_15.peg | -
Histidine Decarboxylase | H+ + L-histidine → CO2 + Histamine | cytosol | 4.1.1.22, 4.1.1.28 | ECENVIRA811_RS25500 or WP_001005579.1 | -
L-histidinol:NAD+ oxidoreductase | L-Histidinol + NAD+ ⇌ H+ + L-Histidinal + NADH | cytosol | - | (ECENVIRA811_RS14035 or WP_001355813.1) or (ECENVIRA811_RS14035 or WP_001355813.1) | -
L-histidinal:NAD+ oxidoreductase | H2O + L-Histidinal + NAD+ → 2 H+ + L-histidine + NADH | cytosol | - | (WP_001355813.1 or ECENVIRA811_RS14035) or (ECENVIRA811_RS14035 or WP_001355813.1) | -
Imidazole Acetaldeyde Dehydrogenase | H2O + imidazole-4-acetaldehyde + NAD+ → 2 H+ + imidazol-4-ylacetate + NADH | cytosol | 1.2.1.3 | WP_001075700.1 or WP_000115948.1 or WP_000153502.1 or WP_000183978.1 | -
iad[c] amidohydrolase | H2O + Indole-3-acetamide → indole-3-acetate + Ammonium | cytosol | 3.5.1.4 | ECENVIRA811_RS03515 | -
N-Formyl-L-aspartate amidohydrolase | H2O + N-Formyl-L-aspartate ⇌ L-aspartate + Formate | cytosol | - | ECENVIRA811_RS12630 | -

Subsystem: Histidine metabolism